Pyruvate metabolism in Succinivibrio dextrinosolvens
Subsystem of Succinivibrio_dextrinosolvens (ChildrenGutMicrobialGEMs), a genome-scale metabolic model of Succinivibrio dextrinosolvens. It holds 6 reactions.

1. Acetyl-CoA:formate C-acetyltransferase, EC 2.3.1.54
   Acetyl-CoA + Formate <-> CoA + Pyruvate  (cytosol)
   KEGG R00212

2. Lactate ferricytochrome c 2 oxidoreductase, EC 1.1.2.4
   D-Lactate + 2 Cytochrome c3+ <-> 2 H+ + Pyruvate + 2 Cytochrome c2+  (cytosol)
   KEGG R00197

3. Lactate NAD oxidoreductase, EC 1.1.1.28
   NAD + D-Lactate <-> H+ + NADH + Pyruvate  (cytosol)
   KEGG R00704

4. S-(2-Hydroxyacyl)glutathione hydrolase, EC 3.1.2.6
   H2O + (R)-S-Lactoylglutathione -> H+ + GSH + D-Lactate  (cytosol)
   KEGG R01736

5. L-Malate glyoxylate-lyase (CoA-acetylating), EC 2.3.3.9
   Acetyl-CoA + H2O + Glyoxalate -> H+ + CoA + L-Malate  (cytosol)
   Genes: unknown gene
   KEGG R00472

6. (S)-Malate:NADP+ oxidoreductase(oxaloacetate-decarboxylating), EC 1.1.1.38
   NADP + L-Malate -> CO2 + NADPH + Pyruvate  (cytosol)
   KEGG R00216